# Aminoacyl-tRNA biosynthesis - Neisseria meningitidis FAM18 (serogroup C)
KEGG pathway nmc00970
Organism: Neisseria meningitidis FAM18 (serogroup C) (Prokaryotes > Bacteria > Betaproteobacteria > Neisseria)
Derived from the reference map by orthology, which does not show that the pathway is active here.
Class: Genetic Information Processing > Translation

[Reactions]
L-Tyrosine => L-Tyrosyl-tRNA(Tyr). ATP + L-Tyrosine + tRNA(Tyr) <=> AMP + Diphosphate + L-Tyrosyl-tRNA(Tyr) (R02918, EC 6.1.1.1). Catalysed by tyrosyl-tRNA synthetase: tyrS (NMC0381).
L-Alanine => L-Alanyl-tRNA. ATP + L-Alanine + tRNA(Ala) <=> AMP + Diphosphate + L-Alanyl-tRNA (R03038, EC 6.1.1.7). Catalysed by alanyl-tRNA synthetase: alaS (NMC1518).
L-Arginine => L-Arginyl-tRNA(Arg). ATP + L-Arginine + tRNA(Arg) <=> AMP + Diphosphate + L-Arginyl-tRNA(Arg) (R03646, EC 6.1.1.19). Catalysed by arginyl-tRNA synthetase: argS (NMC1436).
L-Asparaginyl-tRNA(Asn) => L-Aspartyl-tRNA(Asn). L-Asparaginyl-tRNA(Asn) + L-Glutamate + Orthophosphate + ADP <=> L-Aspartyl-tRNA(Asn) + L-Glutamine + ATP + H2O (R04212, EC 6.3.5.6). Catalysed by aspartyl-tRNA(Asn)/glutamyl-tRNA(Gln) amidotransferase subunit A: gatA (NMC1291); aspartyl-tRNA(Asn)/glutamyl-tRNA(Gln) amidotransferase subunit B: gatB (NMC1293); aspartyl-tRNA(Asn)/glutamyl-tRNA(Gln) amidotransferase subunit C: gatC (NMC1290).
L-Cysteine => L-Cysteinyl-tRNA(Cys). ATP + L-Cysteine + tRNA(Cys) <=> AMP + Diphosphate + L-Cysteinyl-tRNA(Cys) (R03650, EC 6.1.1.16). Catalysed by cysteinyl-tRNA synthetase: cysS (NMC2062).
L-Glutamine => Glutaminyl-tRNA. ATP + L-Glutamine + tRNA(Gln) <=> AMP + Diphosphate + Glutaminyl-tRNA (R03652, EC 6.1.1.18). Catalysed by glutaminyl-tRNA synthetase: glnS (NMC1478).
Glutaminyl-tRNA => L-Glutamyl-tRNA(Gln). Glutaminyl-tRNA + L-Glutamate + Orthophosphate + ADP <=> L-Glutamyl-tRNA(Gln) + L-Glutamine + ATP + H2O (R03905, EC 6.3.5.7). Catalysed by aspartyl-tRNA(Asn)/glutamyl-tRNA(Gln) amidotransferase subunit A: gatA; aspartyl-tRNA(Asn)/glutamyl-tRNA(Gln) amidotransferase subunit B: gatB; aspartyl-tRNA(Asn)/glutamyl-tRNA(Gln) amidotransferase subunit C: gatC.
Glycine => Glycyl-tRNA(Gly). ATP + Glycine + tRNA(Gly) <=> AMP + Diphosphate + Glycyl-tRNA(Gly) (R03654, EC 6.1.1.14). Catalysed by glycyl-tRNA synthetase alpha chain: glyQ (NMC1904); glycyl-tRNA synthetase beta chain: glyS (NMC1903).
L-Histidine => L-Histidyl-tRNA(His). ATP + L-Histidine + tRNA(His) <=> AMP + Diphosphate + L-Histidyl-tRNA(His) (R03655, EC 6.1.1.21). Catalysed by histidyl-tRNA synthetase: hisS (NMC0794).
L-Isoleucine => L-Isoleucyl-tRNA(Ile). ATP + L-Isoleucine + tRNA(Ile) <=> AMP + Diphosphate + L-Isoleucyl-tRNA(Ile) (R03656, EC 6.1.1.5). Catalysed by isoleucyl-tRNA synthetase: ileS (NMC0383).
L-Leucine => L-Leucyl-tRNA. ATP + L-Leucine + tRNA(Leu) <=> AMP + Diphosphate + L-Leucyl-tRNA (R03657, EC 6.1.1.4). Catalysed by leucyl-tRNA synthetase: leuS (NMC0326).
L-Lysine => L-Lysyl-tRNA. ATP + L-Lysine + tRNA(Lys) <=> AMP + Diphosphate + L-Lysyl-tRNA (R03658, EC 6.1.1.6). Catalysed by lysyl-tRNA synthetase, class II: lysS (NMC1361).
L-Methionine => L-Methionyl-tRNA. ATP + L-Methionine + tRNA(Met) <=> AMP + Diphosphate + L-Methionyl-tRNA (R03659, EC 6.1.1.10). Catalysed by methionyl-tRNA synthetase: metG (NMC0007).
L-Methionyl-tRNA + 10-Formyltetrahydrofolate <=> Tetrahydrofolate + N-Formylmethionyl-tRNA (R03940, EC 2.1.2.9). Catalysed by methionyl-tRNA formyltransferase: fmt (NMC0103).
L-Phenylalanine => L-Phenylalanyl-tRNA(Phe). ATP + L-Phenylalanine + tRNA(Phe) <=> AMP + Diphosphate + L-Phenylalanyl-tRNA(Phe) (R03660, EC 6.1.1.20). Catalysed by phenylalanyl-tRNA synthetase alpha chain: pheS (NMC0676); phenylalanyl-tRNA synthetase beta chain: pheT (NMC0681).
L-Proline => L-Prolyl-tRNA(Pro). ATP + L-Proline + tRNA(Pro) <=> AMP + Diphosphate + L-Prolyl-tRNA(Pro) (R03661, EC 6.1.1.15). Catalysed by prolyl-tRNA synthetase: proS (NMC1277).
L-Serine => L-Seryl-tRNA(Ser). ATP + L-Serine + tRNA(Ser) <=> AMP + Diphosphate + L-Seryl-tRNA(Ser) (R03662, EC 6.1.1.11). Catalysed by seryl-tRNA synthetase: serS (NMC1602).
L-Threonine => L-Threonyl-tRNA(Thr). ATP + L-Threonine + tRNA(Thr) <=> AMP + Diphosphate + L-Threonyl-tRNA(Thr) (R03663, EC 6.1.1.3). Catalysed by threonyl-tRNA synthetase: thrS (NMC0672).
L-Tryptophan => L-Tryptophanyl-tRNA(Trp). ATP + L-Tryptophan + tRNA(Trp) <=> AMP + Diphosphate + L-Tryptophanyl-tRNA(Trp) (R03664, EC 6.1.1.2). Catalysed by tryptophanyl-tRNA synthetase: trpS (NMC1408).
L-Valine => L-Valyl-tRNA(Val). ATP + L-Valine + tRNA(Val) <=> AMP + Diphosphate + L-Valyl-tRNA(Val) (R03665, EC 6.1.1.9). Catalysed by valyl-tRNA synthetase: valS (NMC0164).
L-Aspartate => L-Aspartyl-tRNA(Asp). tRNA(Asp) + L-Aspartate + ATP <=> L-Aspartyl-tRNA(Asp) + Diphosphate + AMP (R05577, EC 6.1.1.12). Catalysed by aspartyl-tRNA synthetase: aspS (NMC1684).
L-Glutamate => L-Glutamyl-tRNA(Glu). tRNA(Glu) + L-Glutamate + ATP <=> L-Glutamyl-tRNA(Glu) + Diphosphate + AMP (R05578, EC 6.1.1.17). Catalysed by glutamyl-tRNA synthetase: gltX (NMC2141).
L-Serine => L-Seryl-tRNA(Sec). ATP + L-Serine + tRNA(Sec) <=> AMP + Diphosphate + L-Seryl-tRNA(Sec) (R08218, EC 6.1.1.11). Catalysed by seryl-tRNA synthetase: serS.
